The Consensus Genome-Scale Metabolic Model of Yeast (hongzhonglu/digital_cell_course): Glycosylphosphatidylinositol (gpi)-anchor biosynthesis
Organism: Saccharomyces cerevisiae S288C
3 reactions and 4 genes.

1. GPI-anchor assembly, step 6 (r_0520), EC 2.-.-.-
   6-O-[alpha-D-mannosyl-(1->4)-alpha-D-glucosaminyl]-O-acyl-1-phosphatidyl-1D-myo-inositol + phosphatidylethanolamine backbone <=> 6-O-{2-O-[(2-aminoethyl)phosphoryl]-alpha-D-mannosyl-(1->4)-alpha-D-glucosaminyl}-O-acyl-1-phosphatidyl-1D-myo-inositol  (endoplasmic reticulum)
   Genes: MCD4
   Evidence: PMID 11102867

2. GPI-anchor assembly, step 7 (r_0521), EC 2.4.1.-
   6-O-{2-O-[(2-aminoethyl)phosphoryl]-alpha-D-mannosyl-(1->4)-alpha-D-glucosaminyl}-O-acyl-1-phosphatidyl-1D-myo-inositol + dolichyl D-mannosyl phosphate <=> 6-O-{alpha-D-mannosyl-(1->6)-2-O-[(2-aminoethyl)phosphoryl]-alpha-D-mannosyl-(1->4)-alpha-D-glucosaminyl}-O-acyl-1-phosphatidyl-1D-myo-inositol + dolichyl phosphate  (endoplasmic reticulum)
   Genes: GPI18
   Evidence: PMID 15623507

3. GPI-anchor assembly, step 9 (r_0523), EC 2.-.-.-
   6-O-{alpha-D-mannosyl-(1->2)-alpha-D-mannosyl-(1->6)-2-O-[(2-aminoethyl)phosphoryl]-alpha-D-mannosyl-(1->4)-alpha-D-glucosaminyl}-O-acyl-1-phosphatidyl-1D-myo-inositol + phosphatidylethanolamine backbone <=> 6-[6-(2-aminoethylphosphoryl)-alpha-mannosyl-(1->6)-2-(2-aminoethylphosphoryl)-alpha-mannosyl-(1->6)-alpha-2-(2-aminoethylphosphoryl)mannosyl-(1->4)-alpha-glucosaminyl]-O-acyl-1-phosphatidyl-1D-myo-inositol + diglyceride backbone  (endoplasmic reticulum)
   Genes: GPI11 or GPI13
   Evidence: PMID 10793139

Genes: MCD4, GPI18, GPI11, GPI13